Pathway: Metabolic pathways - Cajanus cajan (pigeon pea) (part 6 of 13)
KEGG pathway ccaj01100
Organism: Cajanus cajan (pigeon pea) (Eukaryotes > Plants > Eudicots > Pea family)
Derived from the reference map by orthology, which does not show that the pathway is active here.

## Sulfoquinovosyldiacylglycerol (SQDG) biosynthesis, glucose-1P => SQDG (module M01048, complete in this genome)
2. UDP-glucose <=> UDP-6-sulfoquinovose. UDP-glucose + Sulfite <=> UDP-6-sulfoquinovose + H2O (R05775, EC 3.13.1.1). Catalysed by UDP-sulfoquinovose synthase: SQD1 (109791483), 109814463.
3. UDP-6-sulfoquinovose + 1,2-Diacyl-sn-glycerol <=> Sulfoquinovosyldiacylglycerol. UDP-6-sulfoquinovose + 1,2-Diacyl-sn-glycerol <=> Sulfoquinovosyldiacylglycerol + UDP (R06867). Catalysed by sulfoquinovosyltransferase: 109795787, 109815711.

## UDP-L-Rha biosynthesis, UDP-Glc => UDP-L-Rha (module M01021, complete in this genome)
1. UDP-glucose <=> UDP-4-dehydro-6-deoxy-D-glucose. UDP-glucose <=> UDP-4-dehydro-6-deoxy-D-glucose + H2O (R00293, EC 4.2.1.76). Catalysed by UDP-glucose 4,6-dehydratase: 109798695, 109807164, RHM1 (109807958), 109814673.
2. UDP-4-dehydro-6-deoxy-D-glucose <=> UDP-4-keto-rhamnose (R08704, EC 1.1.1.-, 5.1.3.-). Catalysed by 3,5-epimerase/4-reductase: NRS/ER (109800975), 109807162, 109808997.
3. UDP-4-keto-rhamnose <=> UDP-L-rhamnose. UDP-4-keto-rhamnose + NADPH + H+ <=> UDP-L-rhamnose + NADP+ (R08705, EC 1.1.1.-). Catalysed by 3,5-epimerase/4-reductase: NRS/ER, 109807162, 109808997.

## UDP-GlcA biosynthesis, myo-inositol => GlcA => UDP-GlcA (module M00994, complete in this genome)
1. myo-Inositol <=> D-Glucuronate. myo-Inositol + Oxygen <=> D-Glucuronate + H2O (R01184, EC 1.13.99.1). Catalysed by inositol oxygenase: 109799565, 109799646, 109808903.
2. D-Glucuronate <=> D-Glucuronate 1-phosphate. ATP + D-Glucuronate <=> ADP + D-Glucuronate 1-phosphate (R01476, EC 2.7.1.43). Catalysed by glucuronokinase: 109817263.
3. D-Glucuronate 1-phosphate <=> UDP-glucuronate. UTP + D-Glucuronate 1-phosphate <=> Diphosphate + UDP-glucuronate (R01381, EC 2.7.7.64). Catalysed by UDP-sugar pyrophosphorylase: USP.

## Assimilatory sulfate reduction, plants, sulfate => H2S (module M00987, complete in this genome)
1. Sulfate <=> Adenylyl sulfate. ATP + Sulfate <=> Diphosphate + Adenylyl sulfate (R00529, EC 2.7.7.4). Catalysed by 3'-phosphoadenosine 5'-phosphosulfate synthase: APS1 (109792375), 109814271.
2. Adenylyl sulfate <=> Sulfite. AMP + Sulfite + Glutathione disulfide <=> Adenylyl sulfate + 2 Glutathione (R05717, EC 1.8.4.9). Catalysed by adenylyl-sulfate reductase (glutathione): 109803660, 109809738.
3. Sulfite <=> Hydrogen sulfide. Hydrogen sulfide + 6 Oxidized ferredoxin + 3 H2O <=> Sulfite + 6 Reduced ferredoxin + 6 H+ (R00859, EC 1.8.7.1). Catalysed by sulfite reductase (ferredoxin): SIR (109798631).

## Cysteine biosynthesis, serine => cysteine (module M00021, complete in this genome)
1. L-Serine <=> O-Acetyl-L-serine. L-Serine + Acetyl-CoA <=> O-Acetyl-L-serine + CoA (R00586, EC 2.3.1.30). Catalysed by serine O-acetyltransferase: 109788142, 109788323, 109798522, 109800881, SERAT1;1 (109808317).
2. O-Acetyl-L-serine + Hydrogen sulfide <=> L-Cysteine. O-Acetyl-L-serine + Hydrogen sulfide <=> L-Cysteine + Acetate (R00897, EC 2.5.1.47). Catalysed by cysteine synthase: 109787939, 109792315, 109792332, 109792795, 109794291, 109803639, 109808446, 109815582; L-3-cyanoalanine synthase/ cysteine synthase: CYSC1 (109802499).

## Polyamine biosynthesis, arginine => ornithine => putrescine (module M00134, complete in this genome)
1. L-Arginine <=> L-Ornithine. L-Arginine + H2O <=> L-Ornithine + Urea (R00551, EC 3.5.3.1). Catalysed by arginase: ARGAH1 (109796549).
2. L-Ornithine <=> Putrescine. L-Ornithine <=> Putrescine + CO2 (R00670, EC 4.1.1.17). Catalysed by ornithine decarboxylase: 109801723.

## Glutathione biosynthesis, glutamate => glutathione (module M00118, complete in this genome)
1. L-Glutamate <=> gamma-L-Glutamyl-L-cysteine. ATP + L-Glutamate + L-Cysteine <=> ADP + Orthophosphate + gamma-L-Glutamyl-L-cysteine (R00894, EC 6.3.2.2). Catalysed by glutamate---cysteine ligase: 109789082, GSH1 (109800112), 109801602.
2. gamma-L-Glutamyl-L-cysteine <=> Glutathione. ATP + gamma-L-Glutamyl-L-cysteine + Glycine <=> ADP + Orthophosphate + Glutathione (R00497, EC 6.3.2.3). Catalysed by glutathione synthase: 109796437, 109797327, 109797450, 109816165.

## Sphingosine degradation (module M00100, complete in this genome)
1. Sphingosine <=> Sphingosine 1-phosphate. Sphingosine + ATP <=> Sphingosine 1-phosphate + ADP (R01926, EC 2.7.1.91). Catalysed by sphingosine kinase: 109803185, 109805027.
2. Sphingosine 1-phosphate <=> Ethanolamine phosphate. Sphingosine 1-phosphate <=> Ethanolamine phosphate + Hexadecenal (R06516, EC 4.1.2.27). Catalysed by sphinganine-1-phosphate aldolase: DPL1 (109812394).

## Flavanone biosynthesis, p-coumaroyl-CoA => liquiritigenin (module M00940, complete in this genome)
1. p-Coumaroyl-CoA <=> Isoliquiritigenin. p-Coumaroyl-CoA + 3 Malonyl-CoA + NADPH + H+ <=> Isoliquiritigenin + 4 CoA + 3 CO2 + NADP+ + H2O (R06568, EC 2.3.1.170). Catalysed by chalcone synthase: 109788092, 109788891, 109789638, 109792457, 109794831, 109798137, 109799422, 109799561, 109807857, 109810862; chalcone reductase: 109790616, 109793514, 109793819, 109802445, 109811205, 109814356.
2. Isoliquiritigenin <=> Liquiritigenin (R06556, EC 5.5.1.6). Catalysed by chalcone isomerase: 109794138, CHIL, 109815126, 109815129, 109815132, 109815139.

## Plastoquinone biosynthesis, homogentisate + solanesyl-PP => plastoquinol (module M00933, complete in this genome)
1. Homogentisate + all-trans-Nonaprenyl diphosphate <=> 2-Methyl-6-solanyl-1,4-benzoquinol. Homogentisate + all-trans-Nonaprenyl diphosphate <=> 2-Methyl-6-solanyl-1,4-benzoquinol + Diphosphate + CO2 (R08782, EC 2.5.1.117). Catalysed by homogentisate solanesyltransferase: 109815147.
2. 2-Methyl-6-solanyl-1,4-benzoquinol <=> Plastoquinol-9. S-Adenosyl-L-methionine + 2-Methyl-6-solanyl-1,4-benzoquinol <=> S-Adenosyl-L-homocysteine + Plastoquinol-9 (R10709, EC 2.1.1.295). Catalysed by MPBQ/MSBQ methyltransferase: 109798185, APG1.

## UDP-L-Ara biosynthesis, L-Ala => UDP-L-Ala (module M00998, complete in this genome)
1. L-Arabinose <=> beta-L-Arabinose 1-phosphate. ATP + L-Arabinose <=> ADP + beta-L-Arabinose 1-phosphate (R01754, EC 2.7.1.46). Catalysed by L-arabinokinase: 109807843.
2. beta-L-Arabinose 1-phosphate <=> UDP-L-arabinose. UTP + beta-L-Arabinose 1-phosphate <=> Diphosphate + UDP-L-arabinose (R03077, EC 2.7.7.64). Catalysed by UDP-sugar pyrophosphorylase: USP.

## GDP-L-Fuc biosynthesis, GDP-Man => GDP-L-Fuc (module M01016, complete in this genome)
1. GDP-mannose <=> GDP-4-dehydro-6-deoxy-D-mannose. GDP-mannose <=> GDP-4-dehydro-6-deoxy-D-mannose + H2O (R00888, EC 4.2.1.47). Catalysed by GDPmannose 4,6-dehydratase: 109800683.
2. GDP-4-dehydro-6-deoxy-D-mannose <=> GDP-L-fucose. GDP-L-fucose + NADP+ <=> GDP-4-dehydro-6-deoxy-D-mannose + NADPH + H+ (R05692, EC 1.1.1.271). Catalysed by GDP-L-fucose synthase: 109814891.

## GDP-L-Fuc biosynthesis, L-Fuc => GDP-L-Fuc (module M01001, complete in this genome)
1. L-Fucose <=> L-Fucose 1-phosphate. ATP + L-Fucose <=> ADP + L-Fucose 1-phosphate (R03161, EC 2.7.1.52). Catalysed by fucokinase / fucose-1-phosphate guanylyltransferase: FKGP (109796650).
2. L-Fucose 1-phosphate <=> GDP-L-fucose. GTP + L-Fucose 1-phosphate <=> Diphosphate + GDP-L-fucose (R01951, EC 2.7.7.30). Catalysed by fucokinase / fucose-1-phosphate guanylyltransferase: FKGP.

## Cholesterol biosynthesis, FPP => cholesterol (module M00101, partly present)
1. trans,trans-Farnesyl diphosphate <=> Presqualene diphosphate. 2 trans,trans-Farnesyl diphosphate <=> Diphosphate + Presqualene diphosphate (R00702, EC 2.5.1.21). Catalysed by farnesyl-diphosphate farnesyltransferase: 109818400.
2. Presqualene diphosphate <=> Squalene. Presqualene diphosphate + NADPH + H+ <=> Diphosphate + Squalene + NADP+ (R02872, EC 2.5.1.21). Catalysed by farnesyl-diphosphate farnesyltransferase: 109818400.
3. Squalene <=> (S)-2,3-Epoxysqualene. Squalene + Oxygen + [Reduced NADPH---hemoprotein reductase] <=> (S)-2,3-Epoxysqualene + [Oxidized NADPH---hemoprotein reductase] + H2O (R02874, EC 1.14.14.17). Catalysed by squalene monooxygenase: 109791859, 109796770, 109808246, 109811675, 109811686.
4. (S)-2,3-Epoxysqualene <=> Lanosterol. Reaction R03199. No gene is listed for this step.
5. Lanosterol <=> 4,4-Dimethyl-5alpha-cholesta-8,14,24-trien-3beta-ol. Lanosterol + 3 [Reduced NADPH---hemoprotein reductase] + 3 Oxygen <=> 4,4-Dimethyl-5alpha-cholesta-8,14,24-trien-3beta-ol + Formate + 3 [Oxidized NADPH---hemoprotein reductase] + 4 H2O (R05640, EC 1.14.14.154). Catalysed by sterol 14alpha-demethylase: 109788471.
6. 4,4-Dimethyl-5alpha-cholesta-8,14,24-trien-3beta-ol <=> 14-Demethyllanosterol. 14-Demethyllanosterol + NADP+ <=> 4,4-Dimethyl-5alpha-cholesta-8,14,24-trien-3beta-ol + NADPH + H+ (R05639, EC 1.3.1.70). Catalysed by Delta14-sterol reductase: FK.
7. 14-Demethyllanosterol <=> 4alpha-Methylzymosterol-4-carboxylate. Reaction R07509. No gene is listed for this step.
8. 4alpha-Methylzymosterol-4-carboxylate <=> 3-Keto-4-methylzymosterol. Reaction R07494. No gene is listed for this step.
9. 3-Keto-4-methylzymosterol <=> 4alpha-Methylzymosterol. Reaction R07495. No gene is listed for this step.
10. 4alpha-Methylzymosterol <=> 4alpha-Carboxy-5alpha-cholesta-8,24-dien-3beta-ol. Reaction R12403. No gene is listed for this step.
11. 4alpha-Carboxy-5alpha-cholesta-8,24-dien-3beta-ol <=> Zymosterone. Reaction R12404. No gene is listed for this step.
12. Zymosterone <=> Zymosterol. Reaction R12405. No gene is listed for this step.
13. Zymosterol <=> 5alpha-Cholest-8-en-3beta-ol. Zymosterol + NADPH + H+ <=> 5alpha-Cholest-8-en-3beta-ol + NADP+ (R07498, EC 1.3.1.72). Catalysed by Delta24-sterol reductase: DWF1.
14. 5alpha-Cholest-8-en-3beta-ol <=> Lathosterol. Lathosterol <=> 5alpha-Cholest-8-en-3beta-ol (R03353, EC 5.3.3.5). Catalysed by cholestenol Delta-isomerase: HYD1.
15. Lathosterol <=> 7-Dehydrocholesterol. Lathosterol + 2 Ferrocytochrome b5 + Oxygen + 2 H+ <=> 7-Dehydrocholesterol + 2 Ferricytochrome b5 + 2 H2O (R07215, EC 1.14.19.20). Catalysed by Delta7-sterol 5-desaturase: 109791074.
16. 7-Dehydrocholesterol <=> Cholesterol. Cholesterol + NAD+ <=> 7-Dehydrocholesterol + NADH + H+ (R01451, EC 1.3.1.21). Catalysed by 7-dehydrocholesterol reductase: DWF5. Alternatively: Cholesterol + NADP+ <=> 7-Dehydrocholesterol + NADPH + H+ (R01456, EC 1.3.1.21). Catalysed by 7-dehydrocholesterol reductase: DWF5.

## GPI-anchor biosynthesis, core oligosaccharide (module M00065, partly present)
1. 1-Phosphatidyl-D-myo-inositol <=> (GlcNAc)1 (Ino-P)1. UDP-N-acetyl-D-glucosamine + 1-Phosphatidyl-D-myo-inositol <=> UDP + G00143 (R05916, EC 2.4.1.198). Catalysed by phosphatidylinositol N-acetylglucosaminyltransferase subunit A: 109810496, SETH2 (109811631); phosphatidylinositol N-acetylglucosaminyltransferase subunit H: 109799794; phosphatidylinositol N-acetylglucosaminyltransferase subunit C: SETH1 (109798718); phosphatidylinositol N-acetylglucosaminyltransferase subunit Q: 109814452; phosphatidylinositol N-acetylglucosaminyltransferase subunit P: 109811644, 109815294; dolichol phosphate-mannose biosynthesis regulatory protein: 109789701, DPMS2 (109810799).
2. (GlcNAc)1 (Ino-P)1 <=> (GlcN)1 (Ino-P)1. G00143 + H2O <=> G00144 + Acetate (R05917, EC 3.5.1.89). Catalysed by N-acetylglucosaminylphosphatidylinositol deacetylase: 109813222.
3. (GlcN)1 (Ino-P)1 <=> (GlcN)1 (Ino(acyl)-P)1. G00144 + Palmitoyl-CoA <=> G00145 + CoA (R05918, EC 2.3.-.-). Catalysed by glucosaminylphosphatidylinositol acyltransferase: 109789221.
4. (GlcN)1 (Ino(acyl)-P)1 <=> (GlcN)1 (Ino(acyl)-P)1 (Man)1. Dolichyl phosphate D-mannose + G00145 <=> Dolichyl phosphate + G00146 (R05919, EC 2.4.1.-). Catalysed by GPI mannosyltransferase 1 subunit M: PNT1 (109791837); GPI mannosyltransferase 1 subunit X: 109810821.
5. (GlcN)1 (Ino(acyl)-P)1 (Man)1 <=> (GlcN)1 (Ino(acyl)-P)1 (Man)2. G00146 + Dolichyl phosphate D-mannose <=> G13128 + Dolichyl phosphate (R12350, EC 2.4.1.-). Catalysed by GPI mannosyltransferase 2: 109806641.
6. (GlcN)1 (Ino(acyl)-P)1 (Man)2 <=> (GlcN)1 (Ino(acyl)-P)1 (Man)2 (EtN)1 (P)1. G13128 + Phosphatidylethanolamine <=> G00148 + 1,2-Diacyl-sn-glycerol (R12351, EC 2.7.-.-). Catalysed by GPI ethanolamine phosphate transferase 1: 109801713.
7. (GlcN)1 (Ino(acyl)-P)1 (Man)2 (EtN)1 (P)1 <=> (GlcN)1 (Ino(acyl)-P)1 (Man)3 (EtN)1 (P)1. Dolichyl phosphate D-mannose + G00148 <=> Dolichyl phosphate + G00149 (R05922, EC 2.4.1.-). Catalysed by GPI mannosyltransferase 3: 109811854.
8. (GlcN)1 (Ino(acyl)-P)1 (Man)3 (EtN)1 (P)1 <=> (GlcN)1 (Ino(acyl)-P)1 (Man)3 (EtN)2 (P)2. Phosphatidylethanolamine + G00149 <=> 1,2-Diacyl-sn-glycerol + G13044 (R08107, EC 2.7.-.-). Catalysed by GPI ethanolamine phosphate transferase 2/3 subunit F: 109794157; GPI ethanolamine phosphate transferase 3 subunit O: 109808295.
9. (GlcN)1 (Ino(acyl)-P)1 (Man)3 (EtN)2 (P)2 <=> (GlcN)1 (Ino(acyl)-P)1 (Man)3 (EtN)3 (P)3. Phosphatidylethanolamine + G13044 <=> 1,2-Diacyl-sn-glycerol + G13152 (R12702, EC 2.7.-.-). Catalysed by GPI ethanolamine phosphate transferase 2/3 subunit F: 109794157; ethanolamine phosphate transferase 2 subunit G: 109800795.

## Pimeloyl-ACP biosynthesis, BioC-BioH pathway, malonyl-ACP => pimeloyl-ACP (module M00572, partly present)
1. Malonyl-[acyl-carrier protein] <=> Malonyl-[acp] methyl ester. Reaction R09543. No gene is listed for this step.
2. Malonyl-[acp] methyl ester <=> 3-Ketoglutaryl-[acp] methyl ester. Malonyl-[acp] methyl ester + Malonyl-[acyl-carrier protein] <=> 3-Ketoglutaryl-[acp] methyl ester + CO2 + Acyl-carrier protein (R10115, EC 2.3.1.179). Catalysed by 3-oxoacyl-[acyl-carrier-protein] synthase II: 109792397, 109808112, 109808574, KASI, 109818473.
3. 3-Ketoglutaryl-[acp] methyl ester <=> 3-Hydroxyglutaryl-[acp] methyl ester. 3-Ketoglutaryl-[acp] methyl ester + NADPH + H+ <=> 3-Hydroxyglutaryl-[acp] methyl ester + NADP+ (R10116, EC 1.1.1.100). Catalysed by 3-oxoacyl-[acyl-carrier protein] reductase: 109802090, 109802822, 109803613, 109810737.
4. 3-Hydroxyglutaryl-[acp] methyl ester <=> Enoylglutaryl-[acp] methyl ester. 3-Hydroxyglutaryl-[acp] methyl ester <=> Enoylglutaryl-[acp] methyl ester + H2O (R10117, EC 4.2.1.59). Catalysed by 3-hydroxyacyl-[acyl-carrier-protein] dehydratase: 109804696, 109804876.
5. Enoylglutaryl-[acp] methyl ester <=> Glutaryl-[acp] methyl ester. Enoylglutaryl-[acp] methyl ester + NADPH + H+ <=> Glutaryl-[acp] methyl ester + NADP+ (R10118, EC 1.3.1.10). Catalysed by enoyl-[acyl-carrier protein] reductase I: MOD1, 109814288.
6. Glutaryl-[acp] methyl ester <=> 3-Ketopimeloyl-[acp] methyl ester. Glutaryl-[acp] methyl ester + Malonyl-[acyl-carrier protein] <=> 3-Ketopimeloyl-[acp] methyl ester + CO2 + Acyl-carrier protein (R10119, EC 2.3.1.179). Catalysed by 3-oxoacyl-[acyl-carrier-protein] synthase II: 109792397, 109808112, 109808574, KASI, 109818473.
7. 3-Ketopimeloyl-[acp] methyl ester <=> 3-Hydroxypimeloyl-[acp] methyl ester. 3-Ketopimeloyl-[acp] methyl ester + NADPH + H+ <=> 3-Hydroxypimeloyl-[acp] methyl ester + NADP+ (R10120, EC 1.1.1.100). Catalysed by 3-oxoacyl-[acyl-carrier protein] reductase: 109802090, 109802822, 109803613, 109810737.
8. 3-Hydroxypimeloyl-[acp] methyl ester <=> Enoylpimeloyl-[acp] methyl ester. 3-Hydroxypimeloyl-[acp] methyl ester <=> Enoylpimeloyl-[acp] methyl ester + H2O (R10121, EC 4.2.1.59). Catalysed by 3-hydroxyacyl-[acyl-carrier-protein] dehydratase: 109804696, 109804876.
9. Enoylpimeloyl-[acp] methyl ester <=> Pimeloyl-[acyl-carrier protein] methyl ester. Enoylpimeloyl-[acp] methyl ester + NADPH + H+ <=> Pimeloyl-[acyl-carrier protein] methyl ester + NADP+ (R10122, EC 1.3.1.10). Catalysed by enoyl-[acyl-carrier protein] reductase I: MOD1, 109814288.
10. Pimeloyl-[acyl-carrier protein] methyl ester <=> Pimeloyl-[acyl-carrier protein]. Reaction R09725. No gene is listed for this step.

## Heme biosynthesis, bacteria, glutamyl-tRNA => coproporphyrin III => heme (module M00926, partly present)
1. L-Glutamyl-tRNA(Glu) <=> (S)-4-Amino-5-oxopentanoate. Reaction R04109 (109794067, 109808057, 109809637), as in step 2 of module M00121.
2. (S)-4-Amino-5-oxopentanoate <=> 5-Aminolevulinate. Reaction R02272 (109810266), as in step 3 of module M00121.
3. 5-Aminolevulinate <=> Porphobilinogen. Reaction R00036 (109808004), as in step 4 of module M00121.
4. Porphobilinogen <=> Hydroxymethylbilane. Reaction R00084 (109798748, 109810978), as in step 5 of module M00121.
5. Hydroxymethylbilane <=> Uroporphyrinogen III. Reaction R03165 (HEMD), as in step 6 of module M00121.
6. Uroporphyrinogen III <=> Coproporphyrinogen III. Reaction R03197 (HEME2, HEME1), as in step 7 of module M00121.
7. Coproporphyrinogen III <=> Coproporphyrin III. Coproporphyrinogen III + 3 Oxygen <=> Coproporphyrin III + 3 Hydrogen peroxide (R04178, EC 1.3.3.15). Catalysed by protoporphyrinogen/coproporphyrinogen III oxidase: HEMG2, 109809878.
8. Coproporphyrin III <=> Fe-coproporphyrin III. Fe-coproporphyrin III + 2 H+ <=> Coproporphyrin III + Fe2+ (R11329, EC 4.99.1.9). Catalysed by protoporphyrin/coproporphyrin ferrochelatase: 109787794, 109796608, 109808455.
9. Fe-coproporphyrin III <=> Heme. Reaction R11522. No gene is listed for this step.

## KDO2-lipid A biosynthesis, Raetz pathway, LpxL-LpxM type (module M00060, partly present)
1. UDP-N-acetyl-alpha-D-glucosamine <=> UDP-3-O-(3-hydroxytetradecanoyl)-N-acetylglucosamine. (3R)-3-Hydroxytetradecanoyl-[acyl-carrier protein] + UDP-N-acetyl-alpha-D-glucosamine <=> Acyl-carrier protein + UDP-3-O-(3-hydroxytetradecanoyl)-N-acetylglucosamine (R04567, EC 2.3.1.129). Catalysed by UDP-N-acetylglucosamine acyltransferase: LPXA (109818875).
2. UDP-3-O-(3-hydroxytetradecanoyl)-N-acetylglucosamine <=> UDP-3-O-(3-hydroxytetradecanoyl)-D-glucosamine. UDP-3-O-(3-hydroxytetradecanoyl)-N-acetylglucosamine + H2O <=> UDP-3-O-(3-hydroxytetradecanoyl)-D-glucosamine + Acetate (R04587, EC 3.5.1.108). Catalysed by UDP-3-O-[3-hydroxymyristoyl] N-acetylglucosamine deacetylase: 109791693.
3. UDP-3-O-(3-hydroxytetradecanoyl)-D-glucosamine <=> UDP-2,3-bis(3-hydroxytetradecanoyl)glucosamine. UDP-3-O-(3-hydroxytetradecanoyl)-D-glucosamine + (3R)-3-Hydroxytetradecanoyl-[acyl-carrier protein] <=> UDP-2,3-bis(3-hydroxytetradecanoyl)glucosamine + Acyl-carrier protein (R04550, EC 2.3.1.191). Catalysed by UDP-3-O-[3-hydroxymyristoyl] glucosamine N-acyltransferase: 109800945.
4. UDP-2,3-bis(3-hydroxytetradecanoyl)glucosamine <=> Lipid X. Reaction R04549. No gene is listed for this step.
5. UDP-2,3-bis(3-hydroxytetradecanoyl)glucosamine + Lipid X <=> Lipid A disaccharide. UDP-2,3-bis(3-hydroxytetradecanoyl)glucosamine + Lipid X <=> UDP + Lipid A disaccharide (R04606, EC 2.4.1.182). Catalysed by lipid-A-disaccharide synthase: LPXB (109813840).
6. Lipid A disaccharide <=> 2,3,2'3'-Tetrakis(3-hydroxytetradecanoyl)-D-glucosaminyl-1,6-beta-D-glucosamine 1,4'-bisphosphate. ATP + Lipid A disaccharide <=> ADP + 2,3,2'3'-Tetrakis(3-hydroxytetradecanoyl)-D-glucosaminyl-1,6-beta-D-glucosamine 1,4'-bisphosphate (R04657, EC 2.7.1.130). Catalysed by tetraacyldisaccharide 4'-kinase: LPXK (109811299).
7. 2,3,2'3'-Tetrakis(3-hydroxytetradecanoyl)-D-glucosaminyl-1,6-beta-D-glucosamine 1,4'-bisphosphate <=> 3-Deoxy-D-manno-octulosonyl-lipid IV(A). 2,3,2'3'-Tetrakis(3-hydroxytetradecanoyl)-D-glucosaminyl-1,6-beta-D-glucosamine 1,4'-bisphosphate + CMP-3-deoxy-D-manno-octulosonate <=> 3-Deoxy-D-manno-octulosonyl-lipid IV(A) + CMP (R04658, EC 2.4.99.12). Catalysed by 3-deoxy-D-manno-octulosonic-acid transferase: KDTA (109805505).
8. 3-Deoxy-D-manno-octulosonyl-lipid IV(A) <=> KDO2-lipid IVA. 3-Deoxy-D-manno-octulosonyl-lipid IV(A) + CMP-3-deoxy-D-manno-octulosonate <=> KDO2-lipid IVA + CMP (R05074, EC 2.4.99.13). Catalysed by 3-deoxy-D-manno-octulosonic-acid transferase: KDTA.
9. KDO2-lipid IVA <=> Lauroyl-KDO2-lipid IV(A). Reaction R05146. No gene is listed for this step.
10. Lauroyl-KDO2-lipid IV(A) <=> KDO2-lipid A. Reaction R05075. No gene is listed for this step.

## Siroheme biosynthesis, glutamyl-tRNA => siroheme (module M00846, partly present)
1. L-Glutamyl-tRNA(Glu) <=> (S)-4-Amino-5-oxopentanoate. Reaction R04109 (109794067, 109808057, 109809637), as in step 2 of module M00121.
2. (S)-4-Amino-5-oxopentanoate <=> 5-Aminolevulinate. Reaction R02272 (109810266), as in step 3 of module M00121.
3. 5-Aminolevulinate <=> Porphobilinogen. Reaction R00036 (109808004), as in step 4 of module M00121.
4. Porphobilinogen <=> Hydroxymethylbilane. Reaction R00084 (109798748, 109810978), as in step 5 of module M00121.
5. Hydroxymethylbilane <=> Uroporphyrinogen III. Reaction R03165 (HEMD), as in step 6 of module M00121.
6. Uroporphyrinogen III <=> Precorrin 2. 2 S-Adenosyl-L-methionine + Uroporphyrinogen III <=> 2 S-Adenosyl-L-homocysteine + Precorrin 2 (R03194, EC 2.1.1.107). Catalysed by uroporphyrin-III C-methyltransferase: UPM1 (109790167).
7. Precorrin 2 <=> Sirohydrochlorin. Reaction R03947. No gene is listed for this step.
8. Sirohydrochlorin <=> Siroheme. Siroheme + 2 H+ <=> Fe2+ + Sirohydrochlorin (R02864, EC 4.99.1.4). Catalysed by sirohydrochlorin ferrochelatase: SIRB (109808172).

## Adenine ribonucleotide degradation, AMP => Urate (module M00958, partly present)
1. AMP <=> IMP. AMP + H2O <=> IMP + Ammonia (R00181, EC 3.5.4.6). Catalysed by AMP deaminase: FAC1 (109813622), 109817995.
2. IMP <=> Inosine. IMP + H2O <=> Inosine + Orthophosphate (R01126, EC 3.1.3.5). Catalysed by 5'/3'-nucleotidase: 109803988, 109804056, 109805636, 109809295.
3. From the substrate of step 1: AMP <=> Adenosine. AMP + H2O <=> Adenosine + Orthophosphate (R00183, EC 3.1.3.5). Catalysed by 5'/3'-nucleotidase: 109803988, 109804056, 109805636, 109809295.
4. Adenosine <=> Inosine. Reaction R01560. No gene is listed for this step.
5. Inosine <=> Hypoxanthine. Reaction R01863. No gene is listed for this step.
6. Hypoxanthine <=> Xanthine. Hypoxanthine + NAD+ + H2O <=> Xanthine + NADH + H+ (R01768, EC 1.17.1.4). Catalysed by xanthine dehydrogenase/oxidase: 109805880, 109806687. Alternatively: Hypoxanthine + Oxygen + H2O <=> Xanthine + Hydrogen peroxide (R01769, EC 1.17.3.2). Catalysed by xanthine dehydrogenase/oxidase: 109805880, 109806687.
7. Xanthine <=> Urate. Xanthine + NAD+ + H2O <=> Urate + NADH + H+ (R02103, EC 1.17.1.4). Catalysed by xanthine dehydrogenase/oxidase: 109805880, 109806687. Alternatively: Xanthine + H2O + Oxygen <=> Urate + Hydrogen peroxide (R02107, EC 1.17.3.2). Catalysed by xanthine dehydrogenase/oxidase: 109805880, 109806687.

## Ubiquinone biosynthesis, eukaryotes, 4-hydroxybenzoate + polyprenyl-PP => ubiquinone (module M00128, partly present)
1. 4-Hydroxybenzoate + all-trans-Polyprenyl diphosphate <=> 4-Hydroxy-3-polyprenylbenzoate. all-trans-Polyprenyl diphosphate + 4-Hydroxybenzoate <=> 4-Hydroxy-3-polyprenylbenzoate + Diphosphate (R05000, EC 2.5.1.39). Catalysed by 4-hydroxybenzoate polyprenyltransferase: PPT1 (109818163).
2. 4-Hydroxy-3-polyprenylbenzoate <=> 3,4-Dihydroxy-5-polyprenylbenzoate. 4-Hydroxy-3-polyprenylbenzoate + 2 Reduced [2Fe-2S] ferredoxin + Oxygen + 2 H+ <=> 3,4-Dihydroxy-5-polyprenylbenzoate + 2 Oxidized [2Fe-2S] ferredoxin + H2O (R08770, EC 1.14.15.45). Catalysed by 4-hydroxy-3-polyprenylbenzoate 5-hydroxylase / 2-methoxy-6-polyprenylphenol 4-hydroxylase: 109811030.
3. 3,4-Dihydroxy-5-polyprenylbenzoate <=> 3-Methoxy-4-hydroxy-5-polyprenylbenzoate. 3,4-Dihydroxy-5-polyprenylbenzoate + S-Adenosyl-L-methionine <=> 3-Methoxy-4-hydroxy-5-polyprenylbenzoate + S-Adenosyl-L-homocysteine (R08771, EC 2.1.1.114). Catalysed by polyprenyldihydroxybenzoate methyltransferase / 3-demethylubiquinol 3-O-methyltransferase: COQ3 (109819007).
4. 3-Methoxy-4-hydroxy-5-polyprenylbenzoate <=> 2-Polyprenyl-6-methoxyphenol. 3-Methoxy-4-hydroxy-5-polyprenylbenzoate <=> 2-Polyprenyl-6-methoxyphenol + CO2 (R08772, EC 4.1.1.130). Catalysed by 4-hydroxy-3-methoxy-5-polyprenylbenzoate decarboxylase: 109792282.
5. 2-Polyprenyl-6-methoxyphenol <=> 2-Methoxy-6-all-trans-polyprenyl-1,4-benzoquinol. 2-Polyprenyl-6-methoxyphenol + 2 Reduced [2Fe-2S] ferredoxin + Oxygen + 2 H+ <=> 2-Methoxy-6-all-trans-polyprenyl-1,4-benzoquinol + 2 Oxidized [2Fe-2S] ferredoxin + H2O (R13426, EC 1.14.15.46). Catalysed by 4-hydroxy-3-polyprenylbenzoate 5-hydroxylase / 2-methoxy-6-polyprenylphenol 4-hydroxylase: 109811030.
6. 2-Methoxy-6-all-trans-polyprenyl-1,4-benzoquinol <=> 5-Methoxy-2-methyl-3-(all-trans-polyprenyl)benzene-1,4-diol. S-Adenosyl-L-methionine + 2-Methoxy-6-all-trans-polyprenyl-1,4-benzoquinol <=> S-Adenosyl-L-homocysteine + 5-Methoxy-2-methyl-3-(all-trans-polyprenyl)benzene-1,4-diol (R09737, EC 2.1.1.201). Catalysed by 2-methoxy-6-polyprenyl-1,4-benzoquinol methylase: 109817383.
7. 5-Methoxy-2-methyl-3-(all-trans-polyprenyl)benzene-1,4-diol => 2-Polyprenyl-3-methyl-6-methoxy-1,4-benzoquinone. Reaction R13456. No gene is listed for this step.
8. 2-Polyprenyl-3-methyl-6-methoxy-1,4-benzoquinone <=> 2-Polyprenyl-3-methyl-5-hydroxy-6-methoxy-1,4-benzoquinone. Reaction R13408. No gene is listed for this step.
9. 2-Polyprenyl-3-methyl-5-hydroxy-6-methoxy-1,4-benzoquinone <=> Ubiquinone. 2-Polyprenyl-3-methyl-5-hydroxy-6-methoxy-1,4-benzoquinone + S-Adenosyl-L-methionine <=> Ubiquinone + S-Adenosyl-L-homocysteine (R08781, EC 2.1.1.64). Catalysed by polyprenyldihydroxybenzoate methyltransferase / 3-demethylubiquinol 3-O-methyltransferase: COQ3.

## Malonate semialdehyde pathway, propanoyl-CoA => acetyl-CoA (module M00013, partly present)
1. Propanoyl-CoA <=> Propenoyl-CoA. Propanoyl-CoA + Oxygen <=> Propenoyl-CoA + Hydrogen peroxide (R12356, EC 1.3.3.6). Catalysed by acyl-CoA oxidase: 109800244, 109809855, 109810587, 109813631, ACX4, ACX2.
2. Propenoyl-CoA <=> 3-Hydroxypropionyl-CoA. 3-Hydroxypropionyl-CoA <=> Propenoyl-CoA + H2O (R03045, EC 4.2.1.17). Catalysed by enoyl-CoA hydratase: ECHIA.
3. 3-Hydroxypropionyl-CoA <=> 3-Hydroxypropanoate. 3-Hydroxypropanoate + CoA <=> 3-Hydroxypropionyl-CoA + H2O (R03158, EC 3.1.2.4). Catalysed by 3-hydroxyisobutyryl-CoA hydrolase: 109790644, 109793712, 109799848, 109803422, 109811258.
4. 3-Hydroxypropanoate <=> 3-Oxopropanoate. 3-Hydroxypropanoate + NAD+ <=> 3-Oxopropanoate + NADH + H+ (R01608, EC 1.1.1.59). Catalysed by 3-hydroxyisobutyrate/3-hydroxypropionate dehydrogenase: 109803365.
5. 3-Oxopropanoate <=> Acetyl-CoA. 3-Oxopropanoate + CoA + NAD+ <=> Acetyl-CoA + CO2 + NADH + H+ (R00705, EC 1.2.1.18, 1.2.1.27). Catalysed by malonate-semialdehyde dehydrogenase (acetylating) / methylmalonate-semialdehyde dehydrogenase: 109803240, 109803242, ALDH6B2 (109805205). Alternatively: 3-Oxopropanoate + CoA + NADP+ <=> Acetyl-CoA + CO2 + NADPH + H+ (R00706, EC 1.2.1.18). Catalysed by malonate-semialdehyde dehydrogenase (acetylating) / methylmalonate-semialdehyde dehydrogenase: 109803240, 109803242, ALDH6B2.

## Purine degradation, xanthine => urea (module M00546, partly present)
1. Xanthine <=> Urate. Reaction R02103 (109805880, 109806687), as in step 7 of module M00958. Alternatively: Reaction R02107 (109805880, 109806687), as in step 7 of module M00958.
2. Urate <=> 5-Hydroxyisourate. Urate + Oxygen + H2O <=> 5-Hydroxyisourate + Hydrogen peroxide (R02106, EC 1.7.3.3). Catalysed by urate oxidase: 109815339.
3. 5-Hydroxyisourate <=> 5-Hydroxy-2-oxo-4-ureido-2,5-dihydro-1H-imidazole-5-carboxylate. 5-Hydroxyisourate + H2O <=> 5-Hydroxy-2-oxo-4-ureido-2,5-dihydro-1H-imidazole-5-carboxylate (R06601, EC 3.5.2.17). Catalysed by 5-hydroxyisourate hydrolase / 2-oxo-4-hydroxy-4-carboxy-5-ureidoimidazoline decarboxylase: 109792486; hydroxyisourate hydrolase: 109789961, 109789982, 109818518.
4. 5-Hydroxy-2-oxo-4-ureido-2,5-dihydro-1H-imidazole-5-carboxylate <=> (S)-Allantoin. 5-Hydroxy-2-oxo-4-ureido-2,5-dihydro-1H-imidazole-5-carboxylate <=> (S)-Allantoin + CO2 (R06604, EC 4.1.1.97). Catalysed by 5-hydroxyisourate hydrolase / 2-oxo-4-hydroxy-4-carboxy-5-ureidoimidazoline decarboxylase: 109792486.
5. (S)-Allantoin <=> Allantoate. (S)-Allantoin + H2O <=> Allantoate (R02425, EC 3.5.2.5). Catalysed by allantoinase: 109803960, 109803969.
6. Allantoate <=> Urea. Reaction R02422. No gene is listed for this step.

## Ornithine-ammonia cycle (module M00978, partly present)
1. Ammonia <=> L-Glutamine. ATP + L-Glutamate + Ammonia <=> ADP + Orthophosphate + L-Glutamine (R00253, EC 6.3.1.2). Catalysed by glutamine synthetase: 109790483, 109809496, GS2 (109814857), 109818547, 109818548.
2. L-Glutamine <=> Carbamoyl phosphate. 2 ATP + L-Glutamine + HCO3- + H2O <=> 2 ADP + Orthophosphate + L-Glutamate + Carbamoyl phosphate (R00575, EC 6.3.5.5). Catalysed by carbamoyl-phosphate synthase large subunit: CARB (109805681); carbamoyl-phosphate synthase small subunit: CARA (109798025).
3. Carbamoyl phosphate <=> L-Citrulline. Reaction R01398 (OTC), as in step 1 of module M00844.
4. L-Citrulline <=> N-(L-Arginino)succinate. Reaction R01954 (109801139, 109801225), as in step 2 of module M00844.
5. N-(L-Arginino)succinate <=> L-Arginine. Reaction R01086 (109797205), as in step 3 of module M00844.
6. L-Arginine <=> CO2 + Ammonia. Reaction R13308. No gene is listed for this step.

## Ascorbate biosynthesis, animals, glucose-1P => ascorbate (module M00129, partly present)
1. D-Glucose 1-phosphate <=> UDP-glucose. Reaction R00289 (109803916, 109810179, 109814160, USP, UGP3), as in step 1 of module M00854.
2. UDP-glucose <=> UDP-glucuronate. Reaction R00286 (109791770, 109802029, 109804088, 109805126, 109809609), as in step 1 of module M00997.
3. UDP-glucuronate <=> beta-D-Glucuronoside. Reaction R01383. No gene is listed for this step.
4. beta-D-Glucuronoside <=> D-Glucuronate. Reaction R01478. No gene is listed for this step.
5. D-Glucuronate <=> L-Gulonate. L-Gulonate + NADP+ <=> D-Glucuronate + NADPH + H+ (R01481, EC 1.1.1.2). Catalysed by alcohol dehydrogenase (NADP+): 109800086, 109801115, 109801845, 109803996, 109817574, 109817575, 109817577.
6. L-Gulonate <=> L-Gulono-1,4-lactone. Reaction R02933. No gene is listed for this step.
7. L-Gulono-1,4-lactone => Ascorbate. L-Gulono-1,4-lactone + Oxygen <=> L-xylo-Hexulonolactone + Hydrogen peroxide (R03184, EC 1.1.3.8). Catalysed by L-gulonolactone oxidase: 109797626, 109802335, 109806109. Then: Ascorbate <=> L-xylo-Hexulonolactone (R00647). Non-enzymatic. Alternatively: L-Gulono-1,4-lactone + Oxygen <=> Ascorbate + Hydrogen peroxide (R10053, EC 1.1.3.8). Catalysed by L-gulonolactone oxidase: 109797626, 109802335, 109806109.

## Pantothenate biosynthesis, valine/L-aspartate => pantothenate (module M00119, partly present)
1. L-Valine <=> 3-Methyl-2-oxobutanoic acid. Reaction R01214 (109792171, 109797063, 109808771, 109809718, 109809943), as in step 5 of module M00019.
2. 3-Methyl-2-oxobutanoic acid <=> 2-Dehydropantoate. 5,10-Methylenetetrahydrofolate + 3-Methyl-2-oxobutanoic acid + H2O <=> Tetrahydrofolate + 2-Dehydropantoate (R01226, EC 2.1.2.11). Catalysed by 3-methyl-2-oxobutanoate hydroxymethyltransferase: KPHMT1 (109797576).
3. 2-Dehydropantoate <=> (R)-Pantoate. Reaction R02472. No gene is listed for this step.
4. New starting compound: L-Aspartate <=> beta-Alanine. L-Aspartate <=> beta-Alanine + CO2 (R00489, EC 4.1.1.15). Catalysed by glutamate decarboxylase: 109790243, 109796053, 109796723, 109805055, 109805069, 109812109, 109814176, 109817652.
5. (R)-Pantoate + beta-Alanine <=> Pantothenate. ATP + (R)-Pantoate + beta-Alanine <=> AMP + Diphosphate + Pantothenate (R02473, EC 6.3.2.1). Catalysed by pantoate--beta-alanine ligase: PANC (109819240).

## Coenzyme A biosynthesis, pantothenate => CoA (module M00120, partly present)
1. Pantothenate <=> D-4'-Phosphopantothenate. ATP + Pantothenate <=> ADP + D-4'-Phosphopantothenate (R03018, EC 2.7.1.33). Catalysed by type II pantothenate kinase: PANK1 (109808014), 109812260.
